Drug metabolism in Salmonella enterica subsp enterica serovar Schwarzengrund str SL480
Subsystem of AGORA2 Salmonella enterica subsp enterica serovar Schwarzengrund str SL480, a genome-scale metabolic model of Salmonella enterica subsp enterica serovar Schwarzengrund str SL480, version 2.01. It holds 177 reactions and 4 genes.

1. 1-hydroxy S-ibuprofen beta-glucuronidase
   1-hydroxy S-ibuprofen-glucuronide + H2O → 1-hydroxy S-ibuprofen + D-glucuronate + H+  (cytosol)
   Genes: 454165.5.3174_56.peg

2. 1-OH-midazolam-glucuronide beta-glucuronidase
   1-OH-midazolam-glucuronide + H2O → 1-OH-midazolam + D-glucuronate  (cytosol)
   Genes: 454165.5.3174_56.peg

3. 2-hydroxy-atorvastatin-acyl-glucuronide beta-glucuronidase
   2-hydroxy-atorvastatin-acyl-glucuronide + H2O → 2-hydroxy-atorvastatin-acid / ortho-hydroxy-atorvastatin acid + D-glucuronate + H+  (cytosol)
   Genes: 454165.5.3174_56.peg

4. 2-hydroxy-atorvastatin-lactone-glucuronide beta-glucuronidase
   2-hydroxy-atorvastatin-lactone-glucuronide + H2O → 2-hydroxy-atorvastatin-lactone / ortho-hydroxy-atorvastatin lactone + D-glucuronate  (cytosol)
   Genes: 454165.5.3174_56.peg

5. 2-hydroxy-S-ibuprofen beta-glucuronidase
   2-hydroxy S-ibuprofen-glucuronide + H2O → 2-hydroxy-S-ibuprofen + D-glucuronate + H+  (cytosol)
   Genes: 454165.5.3174_56.peg

6. 2-Hydroxy Carbamazepine Glucuronide beta-glucuronidase
   2-Hydroxy Carbamazepine Glucuronide + H2O → 2-Hydroxycarbamazepine + D-glucuronate  (cytosol)
   Genes: 454165.5.3174_56.peg

7. 2-Hydroxymetronidazole Glucuronide beta-glucuronidase
   2-Hydroxymetronidazole Glucuronide + H2O → 2-Hydroxymetronidazole + D-glucuronate  (cytosol)
   Genes: 454165.5.3174_56.peg

8. 3-hydroxy S-ibuprofen beta-glucuronidase
   3-hydroxy S-ibuprofen-glucuronide + H2O → 3-hydroxy S-ibuprofen + D-glucuronate + H+  (cytosol)
   Genes: 454165.5.3174_56.peg

9. 3-Hydroxy Carbamazepine Glucuronide beta-glucuronidase
   3-Hydroxy Carbamazepine Glucuronide + H2O → 3-Hydroxycarbamazepine + D-glucuronate  (cytosol)
   Genes: 454165.5.3174_56.peg

10. 3-Hydroxydesloratadine Glucuronide beta-glucuronidase
   3-Hydroxydesloratadine Glucuronide + H2O → 3-Hydroxydesloratadine + D-glucuronate  (cytosol)
   Genes: 454165.5.3174_56.peg

11. 3-Hydroxy N-Desethylamiodarone Glucuronide (3-Hydroxy_MDEA_Glc) (M15) beta-glucuronidase
   3-Hydroxy N-Desethylamiodarone Glucuronide (3-Hydroxy_MDEA_Glc) (M15) + H2O → 3-Hydroxy N-Desethylamiodarone (3-Hydroxy_MDEA) (M8) + D-glucuronate  (cytosol)
   Genes: 454165.5.3174_56.peg

12. 3-Hydroxymorphinan O-Glucuronide beta-glucuronidase
   3-Hydroxymorphinan O-Glucuronide + H2O → 3-Hydroxymorphinan + D-glucuronate  (cytosol)
   Genes: 454165.5.3174_56.peg

13. 4-Dehydroxytempol 1-O-Glucuronide beta-glucuronidase
   4-Dehydroxytempol 1-O-Glucuronide + H2O → 4-Dehydroxytempol + D-glucuronate + H+  (cytosol)
   Genes: 454165.5.3174_56.peg

14. 4-OH-midazolam-glucuronide beta-glucuronidase
   4-OH-midazolam-glucuronide + H2O → 4-OH-midazolam + D-glucuronate  (cytosol)
   Genes: 454165.5.3174_56.peg

15. 4-Hydroxydiclofenac Glucuronide beta-glucuronidase
   4-Hydroxydiclofenac Glucuronide + H2O → 4-Hydroxydiclofenac + D-glucuronate + H+  (cytosol)
   Genes: 454165.5.3174_56.peg

16. 4-Hydroxybenzyl Ketoprofen Glucuronide beta-glucuronidase
   4-Hydroxybenzyl Ketoprofen Glucuronide + H2O → 4-Hydroxybenzyl Ketoprofen + D-glucuronate + H+  (cytosol)
   Genes: 454165.5.3174_56.peg

17. 4-Hydroxy Levamisole Glucuronide beta-glucuronidase
   4-Hydroxy Levamisole Glucuronide + H2O → 4-Hydroxy Levamisole (M1) + D-glucuronate  (cytosol)
   Genes: 454165.5.3174_56.peg

18. 4-Hydroxymethamphetamine Glucuronide beta-glucuronidase
   4-Hydroxymethamphetamine Glucuronide + H2O → 4-Hydroxymethamphetamine + D-glucuronate + H+  (cytosol)
   Genes: 454165.5.3174_56.peg

19. 4-Hydroxypropranolol Glucuronide beta-glucuronidase
   4-Hydroxypropranolol Glucuronide + H2O → 4-Hydroxypropanolol + D-glucuronate  (cytosol)
   Genes: 454165.5.3174_56.peg

20. 4-Hydroxy Triazolam Glucuronide beta-glucuronidase
   4-Hydroxy Triazolam Glucuronide + H2O → 4-Hydroxytriazolam + D-glucuronate  (cytosol)
   Genes: 454165.5.3174_56.peg

21. 4-Hydroxyvoriconazole Glucuronide beta-glucuronidase
   4-Hydroxyvoriconazole Glucuronide + H2O → 4-Hydroxyvoriconazole + D-glucuronate + H+  (cytosol)
   Genes: 454165.5.3174_56.peg

22. Dihydrouracil Dehydrogenase (NADP) (5,6-dihydro-fluorouracil)
   5,6-Dihydro-5-fluorouracil + NADP+ ⇌ 5-Fluorouracil + H+ + NADPH  (cytosol)
   Genes: 454165.5.1647_36.peg

23. 5-hydroxy-fluvastatin-glucuronide beta-glucuronidase
   5-hydroxy-fluvastatin-glucuronide + H2O → 5-hydroxy-fluvastatin + D-glucuronate  (cytosol)
   Genes: 454165.5.3174_56.peg

24. 5-Hydroxy-Sulfapyridine-O-Glucuronide beta-glucuronidase
   5-Hydroxy-Sulfapyridine-O-Glucuronide + H2O → 5-Hydroxy-Sulfapyridine + D-glucuronate + H+  (cytosol)
   Genes: 454165.5.3174_56.peg

25. 6-beta-OH-gliclazide-glucuronide beta-glucuronidase
   6-beta-OH-gliclazide-glucuronide + H2O → 6-beta-OH-gliclazide + D-glucuronate  (cytosol)
   Genes: 454165.5.3174_56.peg

26. 6-hydroxy-fluvastatin-glucuronide beta-glucuronidase
   6-hydroxy-fluvastatin-glucuronide + H2O → 6-hydroxy-fluvastatin + D-glucuronate  (cytosol)
   Genes: 454165.5.3174_56.peg

27. 7-beta-OH-gliclazide beta-glucuronidase
   7-beta-OH-gliclazide-glucuronide + H2O → 7-beta-OH-gliclazide + D-glucuronate  (cytosol)
   Genes: 454165.5.3174_56.peg

28. 7-hydroxy-Efavirenz Glucuronide beta-glucuronidase
   7-hydroxy-Efavirenz Glucuronide + H2O → 7-hydroxy-Efavirenz + D-glucuronate + H+  (cytosol)
   Genes: 454165.5.3174_56.peg

29. 8 14-Dihydroxyefavirenz Glucuronide beta-glucuronidase
   8,14-Dihydroxyefavirenz Glucuronide + H2O → 8,14-Dihydroxyefavirenz + D-glucuronate + H+  (cytosol)
   Genes: 454165.5.3174_56.peg

30. 8-hydroxy-Efavirenz Glucuronide beta-glucuronidase
   8-hydroxy-Efavirenz Glucuronide + H2O → 8-hydroxy-Efavirenz + D-glucuronate + H+  (cytosol)
   Genes: 454165.5.3174_56.peg

31. 5-aminosalicylic acid acetylation
   5-Aminosalicylic Acid (Mesalamine) + Acetyl-CoA → N-Acetyl-5-Aminosalicylic Acid + CoA  (cytosol)
   Genes: 454165.5.1043_48.peg

32. Acetaminophen glucuronide beta-glucuronidase
   Acetaminophen glucuronide + H2O → acetaminophen/ paracetamol + D-glucuronate  (cytosol)
   Genes: 454165.5.3174_56.peg

33. Acetaminophen Glucuronide beta-glucuronidase
   Acetaminophen Glucuronide + H2O → acetaminophen/ paracetamol + D-glucuronate  (cytosol)
   Genes: 454165.5.3174_56.peg

34. Acetyl 4-Aminobenzoylglycine Glucuronide beta-glucuronidase
   Acetyl 4-Aminobenzoylglycine Glucuronide + H2O → Acetyl 4-Aminobenzoylglycine + D-glucuronate  (cytosol)
   Genes: 454165.5.3174_56.peg

35. 4-Hydroxyalprazolam Glucuronide beta-glucuronidase
   4-Hydroxyalprazolam Glucuronide + H2O → 4-Hydroxyalprazolam + D-glucuronate  (cytosol)
   Genes: 454165.5.3174_56.peg

36. Alpha-Hydroxyalprazolam Glucuronide beta-glucuronidase
   Alpha-Hydroxyalprazolam Glucuronide + H2O → Alpha-Hydroxyalprazolam + D-glucuronate  (cytosol)
   Genes: 454165.5.3174_56.peg

37. Desmethylalfentanil Glucuronide (AM14 Glucuronide) beta-glucuronidase
   Desmethylalfentanil Glucuronide (AM14 Glucuronide) + H2O → Desmethylalfentanil (AM14) + D-glucuronate + H+  (cytosol)
   Genes: 454165.5.3174_56.peg

38. AM1c-glucuronide (cyclosporine) beta-glucuronidase
   AM1c-glucuronide (cyclosporine) + H2O → AM1c (cyclosporine) + D-glucuronate  (cytosol)
   Genes: 454165.5.3174_56.peg

39. N-(4-Hydroxyphenyl)Propanamide Glucuronide (AM5 Glucuronide) beta-glucuronidase
   N-(4-Hydroxyphenyl)Propanamide Glucuronide (AM5 Glucuronide) + H2O → N-(4-Hydroxyphenyl)Propanamide (AM5) + D-glucuronate + H+  (cytosol)
   Genes: 454165.5.3174_56.peg

40. Desmethylnoralfentanil Glucuronide (AM6 Glucuronide) beta-glucuronidase
   Desmethylnoralfentanil Glucuronide (AM6 Glucuronide) + H2O → Desmethylnoralfentanil (AM6) + D-glucuronate + H+  (cytosol)
   Genes: 454165.5.3174_56.peg

41. Carboxylamiodarone Glucuronide (M19) beta-glucuronidase
   Carboxylamiodarone Glucuronide (M19) + H2O → Carboxylamiodarone (M12) + D-glucuronate + H+  (cytosol)
   Genes: 454165.5.3174_56.peg

42. Amiodarone Glucuronide (M16) beta-glucuronidase
   Amiodarone Glucuronide (M16) + H2O → Amiodarone + D-glucuronate + H+  (cytosol)
   Genes: 454165.5.3174_56.peg

43. Amantadine M6 Glucuronide beta-glucuronidase
   Amantadine M6 Glucuronide + H2O → Oxidation Product Of M3 M6 + D-glucuronate  (cytosol)
   Genes: 454165.5.3174_56.peg

44. 4-Aminobenzoylglycine Glucuronide beta-glucuronidase
   4-Aminobenzoylglycine Glucuronide + H2O → 4-Aminobenzoylglycine + D-glucuronate  (cytosol)
   Genes: 454165.5.3174_56.peg

45. atorvastatin-acyl-glucuronide / G2 beta-glucuronidase
   atorvastatin-acyl-glucuronide / G2 → atorvastatin-lactone + D-glucuronate  (cytosol)
   Genes: 454165.5.3174_56.peg

46. atorvastatin-ether-glucuronide -G1 beta-glucuronidase
   atorvastatin-ether-glucuronide -G1 + 2 H2O → atorvastatin-acid + 2 D-glucuronate  (cytosol)
   Genes: 454165.5.3174_56.peg

47. atorvastatin-lactone-ether-glucuronide / G3 beta-glucuronidase
   atorvastatin-lactone-ether-glucuronide / G3 + H2O → atorvastatin-lactone + D-glucuronate  (cytosol)
   Genes: 454165.5.3174_56.peg

48. Bis-(P-Hydroxy-Phenyl)-Pyridyl-2-Methane Glucuronide beta-glucuronidase
   Bis-(P-Hydroxy-Phenyl)-Pyridyl-2-Methane Glucuronide + H2O → (Bis-(P-Hydroxyphenyl)-Pyridyl-2-Methane + D-glucuronate + H+  (cytosol)
   Genes: 454165.5.3174_56.peg

49. BILR M10 beta-glucuronidase
   BILR M10 + H2O → BILR 355 + D-glucuronate + H+  (cytosol)
   Genes: 454165.5.3174_56.peg

50. BILR M12 beta-glucuronidase
   BILR M12 + H2O → BILR M7 + D-glucuronate + H+  (cytosol)
   Genes: 454165.5.3174_56.peg

51. BILR M15 beta-glucuronidase
   BILR M15 + H2O → BILR M14 + D-glucuronate + H+  (cytosol)
   Genes: 454165.5.3174_56.peg

52. BILR M16 beta-glucuronidase
   BILR M16 + H2O → BILR 355 + D-glucuronate + H+  (cytosol)
   Genes: 454165.5.3174_56.peg

53. Bosentan Glucuronide beta-glucuronidase
   Bosentan Glucuronide + H2O → Bosentan + D-glucuronate + H+  (cytosol)
   Genes: 454165.5.3174_56.peg

54. Benzoic Acid Glucuronide beta-glucuronidase
   Benzoic Acid Glucuronide + H2O → benzoate + D-glucuronate + H+  (cytosol)
   Genes: 454165.5.3174_56.peg

55. S-carboxy ibuprofen beta-glucuronidase
   S-carboxy ibuprofen glucuronide + H2O → S-carboxy ibuprofen + D-glucuronate + H+  (cytosol)
   Genes: 454165.5.3174_56.peg

56. Carbamazepine Glucuronide beta-glucuronidase
   Carbamazepine Glucuronide + H2O → Carbamazepine + D-glucuronate  (cytosol)
   Genes: 454165.5.3174_56.peg

57. CD6168 Glucuronide beta-glucuronidase
   CD6168 Glucuronide + H2O → CD6168 + D-glucuronate + 2 H+  (cytosol)
   Genes: 454165.5.3174_56.peg

58. Chloramphenicol 3-Glucuronide beta-glucuronidase
   Chloramphenicol 3-Glucuronide + H2O → Chloramphenicol + D-glucuronate  (cytosol)
   Genes: 454165.5.3174_56.peg

59. Carboxycelecoxib Glucuronide beta-glucuronidase
   Carboxycelecoxib Glucuronide + H2O → Carboxycelecoxib + D-glucuronate + H+  (cytosol)
   Genes: 454165.5.3174_56.peg

60. Celecoxib Glucuronide beta-glucuronidase
   Celecoxib Glucuronide + H2O → Celecoxib + D-glucuronate  (cytosol)
   Genes: 454165.5.3174_56.peg

61. Clopidogrel Acyl-Beta-D-Glucuronide beta-glucuronidase
   Clopidogrel Acyl-Beta-D-Glucuronide + H2O → Clopidogrel Carboxylic Acid + D-glucuronate  (cytosol)
   Genes: 454165.5.3174_56.peg

62. cerivastatin-M1-glucuronide beta-glucuronidase
   cerivastatin-M1-glucuronide + H2O → cerivastatin-M1 + D-glucuronate  (cytosol)
   Genes: 454165.5.3174_56.peg

63. cerivastatin-M23-glucuronide beta-glucuronidase
   cerivastatin-M23-glucuronide + H2O → cerivastatin-M23 + D-glucuronate  (cytosol)
   Genes: 454165.5.3174_56.peg

64. Deaminated Amiodarone Glucuronide (M14) beta-glucuronidase
   Deaminated Amiodarone Glucuronide (M14) + H2O → Deaminated Amiodarone (M5) + D-glucuronate  (cytosol)
   Genes: 454165.5.3174_56.peg

65. Diclofenac Acyl Glucuronide beta-glucuronidase
   Diclofenac Acyl Glucuronide + H2O → Diclofenac + D-glucuronate + H+  (cytosol)
   Genes: 454165.5.3174_56.peg

66. Di-N-Desethylamiodarone Glucuronide Conjugate (DDEA_Glc) beta-glucuronidase
   Di-N-Desethylamiodarone Glucuronide Conjugate (DDEA_Glc) + H2O → Di-N-Desethylamiodarone (DDEA) + D-glucuronate  (cytosol)
   Genes: 454165.5.3174_56.peg

67. Desmethylastemozole Glucuronide beta-glucuronidase
   Desmethylastemozole Glucuronide + H2O → Desmethylastemizole + D-glucuronate  (cytosol)
   Genes: 454165.5.3174_56.peg

68. Digoxin 16-Glucuronide beta-glucuronidase
   Digoxin 16-Glucuronide + H2O → Digoxin + D-glucuronate + H+  (cytosol)
   Genes: 454165.5.3174_56.peg

69. Deleobuvir Glucuronide beta-glucuronidase
   Deleobuvir Glucuronide + H2O → Deleobuvir + D-glucuronate + 2 H+  (cytosol)
   Genes: 454165.5.3174_56.peg

70. Donepezil Metabolite M11 beta-glucuronidase
   Donepezil Metabolite M11 + H2O → 6-O-Desmethyldonepezil + D-glucuronate  (cytosol)
   Genes: 454165.5.3174_56.peg

71. Donepezil Metabolite M12 beta-glucuronidase
   Donepezil Metabolite M12 + H2O → 5-O-Desmethyl Donepezil + D-glucuronate  (cytosol)
   Genes: 454165.5.3174_56.peg

72. Donepezil Metabolite M13 beta-glucuronidase
   Donepezil Metabolite M13 + H2O → Donepezil Metabolite M9 + D-glucuronate  (cytosol)
   Genes: 454165.5.3174_56.peg

73. Donepezil Metabolite M14 beta-glucuronidase
   Donepezil Metabolite M14 + H2O → Donepezil Metabolite M9 + D-glucuronate  (cytosol)
   Genes: 454165.5.3174_56.peg

74. Etravarine Dihydroxylated Glucuronide beta-glucuronidase
   Etravarine Dihydroxylated Glucuronide + H2O → Etravarine Dihydroxylated (M4, M5, M6) + D-glucuronate + H+  (cytosol)
   Genes: 454165.5.3174_56.peg

75. Dihydroxyvoriconazole Glucuronide beta-glucuronidase
   Dihydroxyvoriconazole Glucuronide + H2O → Dihydroxyvoriconazole + D-glucuronate + H+  (cytosol)
   Genes: 454165.5.3174_56.peg

76. Dextrorphan O-Glucuronide beta-glucuronidase
   Dextrorphan O-Glucuronide + H2O → Dextrorphan + D-glucuronate + H+  (cytosol)
   Genes: 454165.5.3174_56.peg

77. Efavirenz Glucuronide beta-glucuronidase
   Efavirenz Glucuronide + H2O → Efavirenz + D-glucuronate + H+  (cytosol)
   Genes: 454165.5.3174_56.peg

78. Eltrombopag Glucuronide (M2) beta-glucuronidase
   Eltrombopag Glucuronide (M2) + H2O → Eltrombopag + D-glucuronate + H+  (cytosol)
   Genes: 454165.5.3174_56.peg

79. Eltrombopag M4 (Glucuronide Conjugate) beta-glucuronidase
   Eltrombopag M4 (Glucuronide Conjugate) + H2O → D-glucuronate + H+ + Sb_Y (Intermediate Of M4)  (cytosol)
   Genes: 454165.5.3174_56.peg

80. Estradiol-17-glucuronide beta-glucuronidase
   17beta-estradiol 3-glucosiduronic acid + H2O → Estradiol c + D-glucuronate + H+  (cytosol)
   Genes: 454165.5.3174_56.peg

81. Estriol-16-glucuronide beta-glucuronidase
   16-Glucuronide-estriol + H2O → Estriol c + D-glucuronate + H+  (cytosol)
   Genes: 454165.5.3174_56.peg

82. Estrone-3-glucuronide beta-glucuronidase
   estrone 3-glucosiduronic acid + H2O → Estrone cytosol + D-glucuronate + H+  (cytosol)
   Genes: 454165.5.3174_56.peg

83. Ezetimibe Glucuronide beta-glucuronidase
   Ezetimibe Glucuronide + H2O → Ezetimibe + D-glucuronate  (cytosol)
   Genes: 454165.5.3174_56.peg

84. Cytosine Deaminase (5-Fluorocytosine)
   5-Fluorocytosine + H2O + H+ → 5-Fluorouracil + Ammonium  (cytosol)
   Genes: 454165.5.3140.peg

85. fluvstatin-glucuronide beta-glucuronidase
   fluvstatin-glucuronide + H2O → fluvastatin + D-glucuronate  (cytosol)
   Genes: 454165.5.3174_56.peg

86. des-isopropyl-dihydro-fluvastatin-tetranor-glucuronide beta-glucuronidase
   des-isopropyl-dihydro-fluvastatin-tetranor-glucuronide + H2O → des-isopropyl-dihydro-fluvastatin-tetranor + D-glucuronate  (cytosol)
   Genes: 454165.5.3174_56.peg

87. Galantamine Glucuronide beta-glucuronidase
   Galantamine Glucuronide + H2O → D-glucuronate + Galantamine  (cytosol)
   Genes: 454165.5.3174_56.peg

88. Gemfibrozil 1-O-Beta-Glucuronide beta-glucuronidase
   Gemfibrozil 1-O-Beta-Glucuronide + H2O → D-glucuronate + Gemfibrozil + H+  (cytosol)
   Genes: 454165.5.3174_56.peg

89. M3 Glucuronide beta-glucuronidase
   M3 Glucuronide + H2O → D-glucuronate + Gemfibrozil M3 (Benzoic Acid Metabolite) + H+  (cytosol)
   Genes: 454165.5.3174_56.peg

90. M2 Glucuronide beta-glucuronidase
   M2 Glucuronide + H2O → D-glucuronate + Gemfibrozil M2 (Benzyl Alcohol Metabolite) + H+  (cytosol)
   Genes: 454165.5.3174_56.peg

91. M1 Glucuronide beta-glucuronidase
   M1 Glucuronide + H2O → D-glucuronate + Gemfibrozil M1 (4-Ring Hydroxylated Metabolite) + H+  (cytosol)
   Genes: 454165.5.3174_56.peg

92. glucuronide-thiomethyl-acetaminophen conjugate beta-glucuronidase
   glucuronide-thiomethyl-acetaminophen conjugate + H2O → D-glucuronate + thiomethyl-conjugate-acetaminophen  (cytosol)
   Genes: 454165.5.3174_56.peg

93. H+/K+ Gastric/Non-Gastric P-ATPase And ABC ATPase, periplasmatic, EC 3.6.3.10, 3.6.3.12
   ATP [cytosol] + H2O [cytosol] + potassium [periplasm] → ADP [cytosol] + H+ [periplasm] + potassium [cytosol] + phosphate [cytosol]

94. Hesperetin 3 7-Diglucuronide beta-glucuronidase
   H2O + Hesperetin 3,7-Diglucuronide → D-glucuronate + Hesperetin 7-O-Glucuronide (Aglycone Of Hesperidin)  (cytosol)
   Genes: 454165.5.3174_56.peg

95. Hesperetin 7-O-Glucuronide (Aglycone Of Hesperidin) beta-glucuronidase
   H2O + Hesperetin 7-O-Glucuronide (Aglycone Of Hesperidin) → D-glucuronate + Hesperetin  (cytosol)
   Genes: 454165.5.3174_56.peg

96. Hesperetin 3 7-Diglucuronide beta-glucuronidase
   H2O + Hesperetin 3,7-Diglucuronide → D-glucuronate + Hesperetin 3-O-Glucuronide (Aglycone Of Hesperidin)  (cytosol)
   Genes: 454165.5.3174_56.peg

97. Hesperetin 3-O-Glucuronide (Aglycone Of Hesperidin) beta-glucuronidase
   H2O + Hesperetin 3-O-Glucuronide (Aglycone Of Hesperidin) → D-glucuronate + Hesperetin  (cytosol)
   Genes: 454165.5.3174_56.peg

98. Hesperetin 3-O-Glucuronide 7-Sulfate beta-glucuronidase
   H2O + Hesperetin 3-O-Glucuronide 7-Sulfate → D-glucuronate + H+ + Hesperetin 7-O-Sulfate  (cytosol)
   Genes: 454165.5.3174_56.peg

99. Hesperetin 7-O-Glucuronide 3-Sulfate beta-glucuronidase
   H2O + Hesperetin 7-O-Glucuronide 3-Sulfate → D-glucuronate + H+ + Hesperetin 3-O-Sulfate  (cytosol)
   Genes: 454165.5.3174_56.peg

100. ibuprofen acyl glucuronide beta-glucuronidase
   H2O + ibuprofen acyl glucuronide → D-glucuronate + H+ + ibuprofen-S  (cytosol)
   Genes: 454165.5.3174_56.peg

101. Indomethacin Glucuronide beta-glucuronidase
   H2O + Indomethacin Glucuronide → D-glucuronate + H+ + Indomethacin  (cytosol)
   Genes: 454165.5.3174_56.peg

102. Indanyl Glucuronide M1 beta-glucuronidase
   H2O + Indanyl Glucuronide M1 → D-glucuronate + H+ + Indinavir  (cytosol)
   Genes: 454165.5.3174_56.peg

103. 5-aminosalicylic acid acetylation
   Acetyl-CoA + Isoniazid ⇌ N-Acetylisoniazid + CoA  (cytosol)
   Genes: 454165.5.1043_48.peg

104. Isosorbide 5-Mononitrate 2-Beta-D-Glucuronide beta-glucuronidase
   H2O + Isosorbide 5-Mononitrate 2-Beta-D-Glucuronide → D-glucuronate + Isosorbide 5-Mononitrate  (cytosol)
   Genes: 454165.5.3174_56.peg

105. Ketoprofen Glucuronide beta-glucuronidase
   H2O + Ketoprofen Glucuronide → D-glucuronate + H+ + Ketoprofen (2-(3-Benzoylphenyl)Propionic Acid)  (cytosol)
   Genes: 454165.5.3174_56.peg

106. Losartan-N1-glucuronide beta-glucuronidase
   H2O + Losartan-N1-glucuronide → D-glucuronate + H+ + Losartan  (cytosol)
   Genes: 454165.5.3174_56.peg

107. Losartan-M4 (glucuronide derivative) beta-glucuronidase
   H2O + Losartan-M4 (glucuronide derivative) → D-glucuronate + H+ + Losartan-E3174/ losartan-M6  (cytosol)
   Genes: 454165.5.3174_56.peg

108. Losartan-N2-glucuronide / Losartan-M7 beta-glucuronidase
   H2O + Losartan-N2-glucuronide / Losartan-M7 → D-glucuronate + H+ + Losartan  (cytosol)
   Genes: 454165.5.3174_56.peg

109. Midazolam-glucuronide beta-glucuronidase
   H2O + Midazolam-Glucuronide → D-glucuronate + H+ + Midazolam  (cytosol)
   Genes: 454165.5.3174_56.peg

110. Midazolam Glucuronide beta-glucuronidase
   H2O + Midazolam Glucuronide → D-glucuronate + Midazolam  (cytosol)
   Genes: 454165.5.3174_56.peg

111. Misonidazole Glucuronide beta-glucuronidase
   H2O + Misonidazole Glucuronide → D-glucuronate + Misonidazole  (cytosol)
   Genes: 454165.5.3174_56.peg

112. Morphine 3-Glucuronide beta-glucuronidase
   H2O + Morphine 3-Glucuronide → D-glucuronate + H+ + Morphine  (cytosol)
   Genes: 454165.5.3174_56.peg

113. Morphine 6-Glucuronide beta-glucuronidase
   H2O + Morphine 6-Glucuronide → D-glucuronate + H+ + Morphine  (cytosol)
   Genes: 454165.5.3174_56.peg

114. Metronidazole Beta-D-Glucuronide beta-glucuronidase
   H2O + Metronidazole Beta-D-Glucuronide → D-glucuronate + Metronidazole  (cytosol)
   Genes: 454165.5.3174_56.peg

115. Nisoldipine (M5) Glucuronide beta-glucuronidase
   H2O + Nisoldipine (M5) Glucuronide → D-glucuronate + H+ + Nisoldipine (M5)  (cytosol)
   Genes: 454165.5.3174_56.peg

116. Norverapamil Glucuronide beta-glucuronidase
   H2O + H+ + Norverapamil Glucuronide → D-glucuronate + Norverapamil  (cytosol)
   Genes: 454165.5.3174_56.peg

117. beta-glucuronidase reaction product export Norverapamil, periplasmatic
   Norverapamil [cytosol] → Norverapamil [periplasm]

118. N-Hydroxylated Phenacetin Glucuronide beta-glucuronidase
   N-Hydroxylated Phenacetin Glucuronide + H2O → N-Hydroxylated Phenacetin + D-glucuronate  (cytosol)
   Genes: 454165.5.3174_56.peg

119. O-Desmethylepigalantamine Glucuronide beta-glucuronidase
   H2O + O-Desmethylepigalantamine Glucuronide → D-glucuronate + O-Desmethylepigalantamine  (cytosol)
   Genes: 454165.5.3174_56.peg

120. O-Desmethylgalantamine Glucuronide beta-glucuronidase
   H2O + O-Desmethylgalantamine Glucuronide → D-glucuronate + O-Desmethylgalantamine  (cytosol)
   Genes: 454165.5.3174_56.peg

121. Etravarine Monohydroxylated Glucuronide (M7) beta-glucuronidase
   H2O + Etravarine Monohydroxylated Glucuronide (M7) → D-glucuronate + H+ + Etravarine Monohydroxylated (M1, M2, M3)  (cytosol)
   Genes: 454165.5.3174_56.peg

122. Phenobarbital O-Glucuronide beta-glucuronidase
   H2O + Phenobarbital O-Glucuronide → D-glucuronate + P-Hydroxyphenobarbital  (cytosol)
   Genes: 454165.5.3174_56.peg

123. 3-(3-Hydroxyphenyl)Propionate Glucuronide beta-glucuronidase
   H2O + 3-(3-Hydroxyphenyl)Propionate Glucuronide → D-glucuronate + p-hydroxyphenylpropionic acid  (cytosol)
   Genes: 454165.5.3174_56.peg

124. Phenacetin Glucuronide beta-glucuronidase
   H2O + Phenacetin Glucuronide → N-Hydroxylated Phenacetin + D-glucuronate  (cytosol)
   Genes: 454165.5.3174_56.peg

125. Probenecid Acyl Beta-D-Glucuronide beta-glucuronidase
   H2O + Probenecid Acyl Beta-D-Glucuronide → D-glucuronate + H+ + Probenecid  (cytosol)
   Genes: 454165.5.3174_56.peg

126. Prontosil Glucuronide beta-glucuronidase
   H2O + Prontosil Glucuronide → D-glucuronate + Prontosil  (cytosol)
   Genes: 454165.5.3174_56.peg

127. Propranolol Glucuronide beta-glucuronidase
   H2O + Propranolol Glucuronide → D-glucuronate + Propranolol  (cytosol)
   Genes: 454165.5.3174_56.peg

128. Paroxetine Mii Glucuronide beta-glucuronidase
   H2O + Paroxetine Mii Glucuronide → D-glucuronate + H+ + Paroxetine Mii  (cytosol)
   Genes: 454165.5.3174_56.peg

129. Paroxetine Mi Glucuronide beta-glucuronidase
   H2O + Paroxetine Mi Glucuronide → D-glucuronate + H+ + Paroxetine Mi  (cytosol)
   Genes: 454165.5.3174_56.peg

130. pitavastatin-glucuronide beta-glucuronidase
   2 H2O + pitavastatin-glucuronide → 2 D-glucuronate + 2 H+ + pitavastatin  (cytosol)
   Genes: 454165.5.3174_56.peg

131. pravastatin glucuronide beta-glucuronidase
   H2O + pravastatin glucuronide → D-glucuronate + pravastatin  (cytosol)
   Genes: 454165.5.3174_56.peg

132. Lactam N-Glucuronide Of R406 beta-glucuronidase
   H2O + Lactam N-Glucuronide Of R406 → D-glucuronate + H+ + R406  (cytosol)
   Genes: 454165.5.3174_56.peg

133. Glucuronide R529 beta-glucuronidase
   H2O + Glucuronide R529 → D-glucuronate + H+ + R529  (cytosol)
   Genes: 454165.5.3174_56.peg

134. Regorafenib-glucuronide beta-glucuronidase
   H2O + regorafenib-N-ß-glucuronide → D-glucuronate + H+ + Regorafenib  (cytosol)
   Genes: 454165.5.3174_56.peg

135. Repaglinide Acyl-Beta-D-Glucuronide beta-glucuronidase
   H2O + Repaglinide Acyl-Beta-D-Glucuronide → D-glucuronate + H+ + Repaglinide  (cytosol)
   Genes: 454165.5.3174_56.peg

136. SKF 104557 Carbamyl Glucuronide beta-glucuronidase
   H2O + SKF 104557 Carbamyl Glucuronide → CO2 + D-glucuronate + H+ + SKF 104557 (N-Despropyl Ropinirole)  (cytosol)
   Genes: 454165.5.3174_56.peg

137. SKF 96990 Glucuronide beta-glucuronidase
   H2O + SKF 96990 Glucuronide → D-glucuronate + SKF 96990  (cytosol)
   Genes: 454165.5.3174_56.peg

138. SKF 89124 Glucuronide beta-glucuronidase
   H2O + SKF 89124 Glucuronide → D-glucuronate + Hydroxy Ropinirole  (cytosol)
   Genes: 454165.5.3174_56.peg

139. rosuvastatin-glucuronide beta-glucuronidase
   2 H2O + rosuvastatin-glucuronide → 2 D-glucuronate + 2 H+ + rosuvastatin  (cytosol)
   Genes: 454165.5.3174_56.peg

140. R-6-Hydroxywarfarin Glucuronate beta-glucuronidase
   R-6-Hydroxywarfarin Glucuronate + H2O → R-6-Hydroxywarfarin + D-glucuronate + 2 H+  (cytosol)
   Genes: 454165.5.3174_56.peg

141. R-7-Hydroxy Warfarin Glucuronate beta-glucuronidase
   R-7-Hydroxy Warfarin Glucuronate + H2O → R-7-Hydroxywarfarin + D-glucuronate + 2 H+  (cytosol)
   Genes: 454165.5.3174_56.peg

142. R-8-Hydroxywarfarin Glucuronate beta-glucuronidase
   R-8-Hydroxywarfarin Glucuronate + H2O → R-8-Hydroxywarfarin + D-glucuronate + 2 H+  (cytosol)
   Genes: 454165.5.3174_56.peg

143. SCH 488128 beta-glucuronidase
   H2O + SCH 488128 → Ezetimibe + D-glucuronate  (cytosol)
   Genes: 454165.5.3174_56.peg

144. SCH 57871 Glucuronide beta-glucuronidase
   H2O + SCH 57871 Glucuronide → D-glucuronate + SCH 57871  (cytosol)
   Genes: 454165.5.3174_56.peg

145. Nw 1689 Acyl Glucuronide beta-glucuronidase
   H2O + Nw 1689 Acyl Glucuronide → D-glucuronate + H+ + Nw 1689 (N-Dealkylated Safinamide)  (cytosol)
   Genes: 454165.5.3174_56.peg

146. Sulfathiazole Glucuronide beta-glucuronidase
   H2O + Sulfathiazole Glucuronide → D-glucuronate + Sulfathiazole  (cytosol)
   Genes: 454165.5.3174_56.peg

147. simvastatin-acyl-glucuronide beta-glucuronidase
   H2O + simvastatin-acyl-glucuronide → D-glucuronate + H+ + simvastatin dihydroxy acid form  (cytosol)
   Genes: 454165.5.3174_56.peg

148. 2-Sulfamoylacetylphenol Glucuronide beta-glucuronidase
   H2O + 2-Sulfamoylacetylphenol Glucuronide → D-glucuronate + H+ + 2-Sulfamoylacetylphenol  (cytosol)
   Genes: 454165.5.3174_56.peg

149. SN38 glucuronide beta-glucuronidase
   H2O + SN38 glucuronide → D-glucuronate + H+ + SN-38  (cytosol)
   Genes: 454165.5.3174_56.peg

150. Sulfinpyrazone Glucuronide beta-glucuronidase
   H2O + Sulfinpyrazone Glucuronide → D-glucuronate + Sulfinpyrazone  (cytosol)
   Genes: 454165.5.3174_56.peg

151. Sulfinpyrazone Sulfone Glucuronide beta-glucuronidase
   H2O + Sulfinpyrazone Sulfone Glucuronide → D-glucuronate + Sulfinpyrazone Sulfone  (cytosol)
   Genes: 454165.5.3174_56.peg

152. Sitagliptin M3 (Ether Glucuronide Conjugate Of A Hydroxylated Derivative) beta-glucuronidase
   H2O + Sitagliptin M3 (Ether Glucuronide Conjugate Of A Hydroxylated Derivative) → D-glucuronate + Sitagliptin  (cytosol)
   Genes: 454165.5.3174_56.peg

153. Sitagliptin M4 (N-Carbomyl Glucuronide Conjugate) beta-glucuronidase
   H2O + H+ + Sitagliptin M4 (N-Carbomyl Glucuronide Conjugate) → CO2 + D-glucuronate + Sitagliptin  (cytosol)
   Genes: 454165.5.3174_56.peg

154. S-4-Hydroxywarfarin Glucuronate beta-glucuronidase
   S-4-Hydroxywarfarin Glucuronate + H2O → S-4-Hydroxywarfarin + D-glucuronate + 2 H+  (cytosol)
   Genes: 454165.5.3174_56.peg

155. S-6-Hydroxywarfarin Glucuronate beta-glucuronidase
   S-6-Hydroxywarfarin Glucuronate + H2O → S-6-Hydroxywarfarin + D-glucuronate + 2 H+  (cytosol)
   Genes: 454165.5.3174_56.peg

156. N-(2-Methyl-3-Chlorophenyl)-Anthranilic Acid beta-glucuronidase
   H2O + N-(2-Methyl-3-Chlorophenyl)-Anthranilic Acid → D-glucuronate + H+ + Tolfenamic Acid  (cytosol)
   Genes: 454165.5.3174_56.peg

157. Troglitazone Glucuronide beta-glucuronidase
   H2O + Troglitazone Glucuronide → D-glucuronate + Troglitazone  (cytosol)
   Genes: 454165.5.3174_56.peg

158. NAD(P) transhydrogenase, periplasmatic, EC 1.6.1.1
   2 H+ [periplasm] + NADH [cytosol] + NADP+ [cytosol] → 2 H+ [cytosol] + NAD+ [cytosol] + NADPH [cytosol]

159. N-(2-Hydroxymethyl-3-Chlorophenyl)-Anthranilic Acid beta-glucuronidase
   H2O + N-(2-Hydroxymethyl-3-Chlorophenyl)-Anthranilic Acid → D-glucuronate + H+ + Tolfenamic Acid 2  (cytosol)
   Genes: 454165.5.3174_56.peg

160. N-(2-Hydroxymethyl-3-Chloro-4-Hydroxyphenyl)-Anthranilic Acid beta-glucuronidase
   H2O + N-(2-Hydroxymethyl-3-Chloro-4-Hydroxyphenyl)-Anthranilic Acid → D-glucuronate + H+ + Tolfenamic Acid 2A  (cytosol)
   Genes: 454165.5.3174_56.peg

161. N-(2-Formyl-3-Chlorophenyl) Anthranilic Acid beta-glucuronidase
   H2O + N-(2-Formyl-3-Chlorophenyl) Anthranilic Acid → D-glucuronate + H+ + Tolfenamic Acid 3  (cytosol)
   Genes: 454165.5.3174_56.peg

162. Tolfenamic Acid M4A beta-glucuronidase
   H2O + Tolfenamic Acid M4A → D-glucuronate + H+ + Tolfenamic Acid 1A  (cytosol)
   Genes: 454165.5.3174_56.peg

163. N-(2-Methyl-3- Chloro-4-Hydroxyphenyl)-Anthranilic Acid beta-glucuronidase
   H2O + N-(2-Methyl-3- Chloro-4-Hydroxyphenyl)-Anthranilic Acid → D-glucuronate + H+ + Tolfenamic Acid 1A  (cytosol)
   Genes: 454165.5.3174_56.peg

164. Tolfenamic Acid M5A beta-glucuronidase
   H2O + Tolfenamic Acid M5A → D-glucuronate + Tolfenamic Acid 1B  (cytosol)
   Genes: 454165.5.3174_56.peg

165. Tolfenamic Acid M5B beta-glucuronidase
   H2O + Tolfenamic Acid M5B → D-glucuronate + N-(2-Methyl-3-Chloro-5-Hydroxyphenyl)-Anthranilic Acid  (cytosol)
   Genes: 454165.5.3174_56.peg

166. N-(2-Methyl-3-Chloro-5-Hydroxyphenyl)-Anthranilic Acid beta-glucuronidase
   H2O + N-(2-Methyl-3-Chloro-5-Hydroxyphenyl)-Anthranilic Acid → D-glucuronate + H+ + Tolfenamic Acid 1B  (cytosol)
   Genes: 454165.5.3174_56.peg

167. N-(2-Carboxy-3-Chlorophenyl)-Anthranilic Acid beta-glucuronidase
   H2O + N-(2-Carboxy-3-Chlorophenyl)-Anthranilic Acid → D-glucuronate + H+ + Tolfenamic Acid 4  (cytosol)
   Genes: 454165.5.3174_56.peg

168. N-(2-Methyl-3-Chloro-4-Metoxyphenyl)-Anthranilic Acid beta-glucuronidase
   H2O + N-(2-Methyl-3-Chloro-4-Metoxyphenyl)-Anthranilic Acid → D-glucuronate + H+ + Tolfenamic Acid 1X  (cytosol)
   Genes: 454165.5.3174_56.peg

169. Telmisartan Glucuronide beta-glucuronidase
   H2O + Telmisartan Glucuronide → D-glucuronate + H+ + Telmisartan  (cytosol)
   Genes: 454165.5.3174_56.peg

170. Tolcapone N-Acetyl Amino Glucuronide beta-glucuronidase
   H2O + Tolcapone N-Acetyl Amino Glucuronide → D-glucuronate + Tolcapone N-Acetyl Amino Metabolite  (cytosol)
   Genes: 454165.5.3174_56.peg

171. Tolcapone Amine Glucuronide beta-glucuronidase
   H2O + Tolcapone Amine Glucuronide → D-glucuronate + Tolcapone Amine Derivative  (cytosol)
   Genes: 454165.5.3174_56.peg

172. Tolcapone 3-Beta-D-Glucuronide beta-glucuronidase
   H2O + Tolcapone 3-Beta-D-Glucuronide → D-glucuronate + Tolcapone  (cytosol)
   Genes: 454165.5.3174_56.peg

173. Tempol 1-O-Glucuronide And 4-O-Glucoside beta-glucuronidase
   H2O + Tempol 1-O-Glucuronide And 4-O-Glucoside → D-glucuronate + H+ + Tempol 4-O-Glucoside  (cytosol)
   Genes: 454165.5.3174_56.peg

174. Tempol 4-O-Glucuronide beta-glucuronidase
   H2O + Tempol 4-O-Glucuronide → D-glucuronate + H+ + Tempol Hydroxylamine  (cytosol)
   Genes: 454165.5.3174_56.peg

175. thiomethyl-sulphoxide-acetaminophen-glucuronide beta-glucuronidase
   H2O + thiomethyl-sulphoxide-acetaminophen-glucuronide → D-glucuronate + thiomethyl-sulphoxide-conjugate-acetaminophen  (cytosol)
   Genes: 454165.5.3174_56.peg

176. Eltrombopag M3 (Glucuronide Conjugate) beta-glucuronidase
   2 S-Adenosyl-L-homocysteine + Eltrombopag M3 (Glucuronide Conjugate) + 4 H+ + 2 NADH → 2 S-Adenosyl-L-methionine + D-glucuronate + 2 NAD+ + Sb-611855 (Intermediate Of M3)  (cytosol)
   Genes: 454165.5.3174_56.peg

177. glucuronide-conjugate of 3-methoxy-acetaminophen beta-glucuronidase
   S-Adenosyl-L-methionine + glucuronide-conjugate of 3-methoxy-acetaminophen + H2O → 3-methoxy-acetaminophen + S-Adenosyl-L-homocysteine + D-glucuronate + H+  (cytosol)
   Genes: 454165.5.3174_56.peg